Cardiolipin Biosynthesis CL(20:4(5Z,8Z,11Z,14Z)/18:0/22:5(7Z,10Z,13Z,16Z,19Z)/20:4(5Z,8Z,11Z,14Z)) (SMP0029630, PW030507)

Organism: Homo sapiens
Category: Metabolic

Summary
Cardiolipin (CL) is an important component of the inner mitochondrial membrane where it constitutes about 20% of the total lipid composition. It is essential for the optimal function of numerous enzymes that are involved in mitochondrial energy metabolism. (Wikipedia) Cardiolipin biosynthesis occurs mainly in the mitochondria, but there also exists an alternative synthesis route for CDP-diacylglycerol that takes place in the endoplasmic reticulum. This second route may supplement this pathway. All membrane-localized enzymes are coloured dark green in the image. First, dihydroxyacetone phosphate (or glycerone phosphate) from glycolysis is used by the cytosolic enzyme glycerol-3-phosphate dehydrogenase [NAD(+)] to synthesize sn-glycerol 3-phosphate. Second, the mitochondrial outer membrane enzyme glycerol-3-phosphate acyltransferase esterifies an acyl-group to the sn-1 position of sn-glycerol 3-phosphate to form 1-acyl-sn-glycerol 3-phosphate (lysophosphatidic acid or LPA). Third, the enzyme 1-acyl-sn-glycerol-3-phosphate acyltransferase converts LPA into phosphatidic acid (PA or 1,2-diacyl-sn-glycerol 3-phosphate) by esterifying an acyl-group to the sn-2 position of the glycerol backbone. PA is then transferred to the inner mitochondrial membrane to continue cardiolipin synthesis. Fourth, magnesium-dependent phosphatidate cytidylyltransferase catalyzes the conversion of PA into CDP-diacylglycerol. Fifth, CDP-diacylglycerol--glycerol-3-phosphate 3-phosphatidyltransferase synthesizes phosphatidylglycerophosphate (PGP). Sixth, phosphatidylglycerophosphatase and protein-tyrosine phosphatase dephosphorylates PGP to form phosphatidylglycerol (PG). Last, cardiolipin synthase catalyzes the synthesis of cardiolipin by transferring a phosphatidyl group from a second CDP-diacylglycerol to PG. It requires a divalent metal cation cofactor.

Reactions and transport
1. NADH + Dihydroxyacetone phosphate + Hydrogen Ion => NAD + Glycerol 3-phosphate; enzyme: Glycerol-3-phosphate dehydrogenase [NAD(+)], cytoplasmic (GPD1)
2. Arachidonyl-CoA + Glycerol 3-phosphate => Coenzyme A + LPA(20:4(5Z,8Z,11Z,14Z)/0:0); enzyme: Glycerol-3-phosphate acyltransferase 1, mitochondrial (GPAM)
3. Stearoyl-CoA + LPA(20:4(5Z,8Z,11Z,14Z)/0:0) => Coenzyme A + PA(20:4(5Z,8Z,11Z,14Z)/18:0); enzyme: 1-acyl-sn-glycerol-3-phosphate acyltransferase epsilon (AGPAT5)
4. Cytidine triphosphate + PA(20:4(5Z,8Z,11Z,14Z)/18:0) => CDP-DG(20:4(5Z,8Z,11Z,14Z)/18:0) + Pyrophosphate; enzyme: Phosphatidate cytidylyltransferase 2 (CDS2); EC 2.7.7.41
5. CDP-DG(20:4(5Z,8Z,11Z,14Z)/18:0) + Glycerol 3-phosphate => Cytidine monophosphate + PGP(20:4(5Z,8Z,11Z,14Z)/18:0); enzyme: CDP-diacylglycerol--glycerol-3-phosphate 3-phosphatidyltransferase, mitochondrial (PGS1); EC 2.7.8.5
6. Water + PGP(20:4(5Z,8Z,11Z,14Z)/18:0) => PG(20:4(5Z,8Z,11Z,14Z)/18:0) + Phosphate; enzyme: Phosphatidylglycerophosphatase and protein-tyrosine phosphatase 1 (PTPMT1)
7. CDP-DG(22:5(7Z,10Z,13Z,16Z,19Z)/20:4(5Z,8Z,11Z,14Z)) + PG(20:4(5Z,8Z,11Z,14Z)/18:0) => Cytidine monophosphate + CL(20:4(5Z,8Z,11Z,14Z)/18:0/22:5(7Z,10Z,13Z,16Z,19Z)/20:4(5Z,8Z,11Z,14Z)); enzyme: Cardiolipin synthase (CRLS1)

Linked pathways
Glycolysis via Dihydroxyacetone phosphate

Proteins
Phosphatidate cytidylyltransferase 2 (CDS2, O95674); Cardiolipin synthase (CRLS1, Q9UJA2); CDP-diacylglycerol--glycerol-3-phosphate 3-phosphatidyltransferase, mitochondrial (PGS1, Q32NB8); Glycerol-3-phosphate acyltransferase 1, mitochondrial (GPAM, Q9HCL2); Glycerol-3-phosphate dehydrogenase [NAD(+)], cytoplasmic (GPD1, P21695); Phosphatidylglycerophosphatase and protein-tyrosine phosphatase 1 (PTPMT1, Q8WUK0); 1-acyl-sn-glycerol-3-phosphate acyltransferase epsilon (AGPAT5, Q9NUQ2)

Metabolites
Arachidonyl-CoA; CDP-DG(20:4(5Z,8Z,11Z,14Z)/18:0); CDP-DG(22:5(7Z,10Z,13Z,16Z,19Z)/20:4(5Z,8Z,11Z,14Z)); CL(20:4(5Z,8Z,11Z,14Z)/18:0/22:5(7Z,10Z,13Z,16Z,19Z)/20:4(5Z,8Z,11Z,14Z)); Coenzyme A; Cytidine monophosphate; Cytidine triphosphate; Dihydroxyacetone phosphate; Glycerol 3-phosphate; Hydrogen Ion; LPA(20:4(5Z,8Z,11Z,14Z)/0:0); NAD; NADH; PA(20:4(5Z,8Z,11Z,14Z)/18:0); PG(20:4(5Z,8Z,11Z,14Z)/18:0); PGP(20:4(5Z,8Z,11Z,14Z)/18:0); Phosphate; Pyrophosphate; Stearoyl-CoA; Water

References
PMID 16678169, PMID 21173190, PMID 22409430, PMID 18238778, PMID 16460752, PMID 24549054, PMID 7772607, PMID 14702039, PMID 17974005